A KEGG organism pathway
Organism: Bacillus sp. WR11 (Prokaryotes > Bacteria > Bacilli > Bacillus)
Projected from a reference pathway through KEGG orthologs, so not all of it need apply to this organism.
Only part of this genome's gene assignments is listed here.

## Reactions
  3-[(3aS,4S,5R,7aS)-5-Hydroxy-7a-methyl-1-oxooctahydro-1H-inden-4-yl]-3-oxopropanoyl-CoA => Acetyl-CoA + (3aS,4S,5R,7aS)-5-Hydroxy-7a-methyl-1-oxooctahydro-1H-indene-4-carboxyl-CoA. 3-[(3aS,4S,5R,7aS)-5-Hydroxy-7a-methyl-1-oxooctahydro-1H-inden-4-yl]-3-oxopropanoyl-CoA + CoA <=> (3aS,4S,5R,7aS)-5-Hydroxy-7a-methyl-1-oxooctahydro-1H-indene-4-carboxyl-CoA + Acetyl-CoA (R13479, EC 2.3.1.16). Catalysed by acetyl-CoA acyltransferase: D9C22_17610.
  9-Carboxy-6-methyl-3,7-dioxononanoyl-CoA => Acetyl-CoA + 7-Carboxy-4-methyl-5-oxoheptanoyl-CoA. 9-Carboxy-6-methyl-3,7-dioxononanoyl-CoA + CoA <=> 7-Carboxy-4-methyl-5-oxoheptanoyl-CoA + Acetyl-CoA (R13483, EC 2.3.1.16). Catalysed by acetyl-CoA acyltransferase: D9C22_17610.
  3,24-Dioxocholest-4-en-26-oyl-CoA => Propanoyl-CoA + 3-Oxochol-4-en-24-oyl-CoA. 3,24-Dioxocholest-4-en-26-oyl-CoA + CoA <=> 3-Oxochol-4-en-24-oyl-CoA + Propanoyl-CoA (R13467, EC 2.3.1.16). Catalysed by acetyl-CoA acyltransferase: D9C22_17610.
  3,22-Dioxochol-4-en-24-oyl-CoA => Acetyl-CoA + 3-Oxopregnene-20-carboxyl-CoA. 3,22-Dioxochol-4-en-24-oyl-CoA + CoA <=> 3-Oxopregnene-20-carboxyl-CoA + Acetyl-CoA (R13471, EC 2.3.1.16). Catalysed by acetyl-CoA acyltransferase: D9C22_17610.

The pathway described above: Steroid degradation - Bacillus sp. WR11
KEGG pathway bawr00984
Class: Metabolism > Xenobiotics biodegradation and metabolism
